One subsystem of EMBL GEMs Bacillus sinesaloumensis Marseille P3516, a genome-scale metabolic model of Bacillus sinesaloumensis Marseille P3516: 3 reactions and 8 genes.
The model file names no subsystems; reactions are grouped by the subsystem or pathway that their identifiers have in BiGG, VMH, KEGG or MetaCyc, so a group may be only a fragment of its pathway.

1. FMN reductase  NADPH dependent
   FMN + H+ + NADPH => NADP+ + Flavin mononucleotide reduced  (cytosol)
   Genes: WP_077618710.1

2. Menauinol oxidase  72 protons
   4 H+ [cytosol] + 0.5 O2 [cytosol] + Menaquinol 7 [cytosol] => H2O [cytosol] + 4 H+ [extracellular space] + Menaquinone 7 [cytosol]
   Genes: WP_077620565.1 and WP_077620566.1 and WP_077620567.1 and WP_077620568.1

3. NADH dehydrogenase  Menaquinone 7  no proton
   H+ + NADH + Menaquinone 7 => NAD+ + Menaquinol 7  (cytosol)
   Genes: WP_077618202.1 or WP_077619232.1 or WP_077619235.1

Genes: WP_077620565.1, WP_077620566.1, WP_077620567.1, WP_077620568.1, WP_077618710.1, WP_077618202.1, WP_077619232.1, WP_077619235.1

Subsystem: Membrane bioenergetics